One subsystem of 2702.338 (emmamglass/bacterialvaginosis_interactions), a genome-scale metabolic model of Gardnerella vaginalis: 4 reactions and 7 genes.
The model file names no subsystems; reactions are grouped by the subsystem or pathway that their identifiers have in BiGG, VMH, KEGG or MetaCyc, so a group may be only a fragment of its pathway.
The model names genes by KEGG entries, such as blo:BL1356. These are probably homologs, not this organism's own genes.

reaction | equation | compartment | EC | gene rule | PMID
Udp-N-Acetylmuramoyl-L-Alanyl-D-Glutamate:(L)-Meso-2,6-Diaminoheptanedioate Gamma-Ligase (Adp-Forming) | meso-2,6-Diaminopimelate + UDP-N-acetylmuramoyl-L-alanyl-D-glutamate + ATP => UDP-N-acetylmuramoyl-L-alanyl-D-gamma-glutamyl-meso-2-6-diaminopimelate + ADP + Phosphate + H+ | cytosol | 6.3.2.13 | blo:BL1356 or mfi:DSM1535_2423 or stri:C7M71_006120 | -
UDP-N-acetylmuramoyl-L-alanyl-D-glutamyl-meso-2,6-diaminopimeloyl-D-alanyl-D-alanine synthetase | ATP + Ala-Ala + UDP-N-acetylmuramoyl-L-alanyl-D-gamma-glutamyl-meso-2-6-diaminopimelate <=> ADP + Phosphate + H+ + UDP-N-acetylmuramoyl-L-alanyl-D-glutamyl-6-carboxy-L-lysyl-D-alanyl- D-alanine | cytosol | 6.3.2.10, 6.3.2.15 | slac:SKTS_14590 or gva:HMPREF0424_1105 | -
Acetyl-L,L-diaminopimelate aminotransferase | N-acetyl-LL-2,6-diaminopimelate + 2-Oxoglutarate <=> L-2-Acetamido-6-oxopimelate + L-Glutamate | cytosol | 2.6.1.- | ppy:PPE_03297 | -
N-Succinyl-LL-2,6-diaminoheptanedioate amidohydrolase | N-Succinyl-L-2,6-diaminopimelate + H2O <=> LL-2,6-Diaminopimelate + Succinate | cytosol | 3.5.1.18 | sgo:SGO_0459 | -

Genes: blo:BL1356, mfi:DSM1535_2423, stri:C7M71_006120, ppy:PPE_03297, sgo:SGO_0459, slac:SKTS_14590, gva:HMPREF0424_1105

Subsystem: Lysine biosynthesis